Aminoacyl-tRNA biosynthesis in Chlamydia psittaci MN
Subsystem of Path2Models BMID000000142261, a genome-scale metabolic model of Chlamydia psittaci MN. It holds 22 reactions and 23 genes.
The model assigns no subsystems; reactions are grouped by the KEGG pathway of their KEGG reaction, so a group may be only a fragment of its pathway. Arrows are two-way because the pipeline did not curate directions.

1. 10-Formyltetrahydrofolate:L-methionyl-tRNA N-formyltransferase (MNXR55425_i), EC 2.1.2.9
   (6S)-5,6,7,8-tetrahydrofolate + N-formylmethionyl-tRNA(fMet) <-> 10-formyltetrahydrofolate(2-) + Met-tRNA(Met)  (intracellular)
   Genes: B599_0105

2. L-Methionine:tRNAMet ligase (AMP-forming) (MNXR48613_i), EC 6.1.1.10
   H(+) + diphosphate(3-) + AMP + Met-tRNA(Met) <-> ATP + L-methionine zwitterion + tRNA(Met)  (intracellular)
   Genes: B599_0700

3. L-Cysteine:tRNA(Cys) ligase (AMP-forming) (MNXR55176_i), EC 6.1.1.16
   H(+) + ATP + L-cysteine zwitterion + tRNA(Cys) <-> diphosphate(3-) + AMP + L-cysteinyl-tRNA(Cys)  (intracellular)
   Genes: B599_0893

4. L-glutamate:tRNA(Glu) ligase (AMP-forming) (MNXR48752_i), EC 6.1.1.17, 6.1.1.24
   ATP + L-glutamate + tRNA(Glu) <-> diphosphate(3-) + AMP + L-glutamyl-tRNA(Glu)  (intracellular)
   Genes: B599_0207

5. Glu-tRNA(Gln):L-glutamine amido-ligase(ADP-forming) (MNXR59559_i), EC 6.3.5.7
   H2O + ATP + L-glutamine zwitterion + L-glutamyl-tRNA(Glu) <-> 2 H(+) + ADP + L-glutamate + Gln-tRNA(Gln) + phosphate  (intracellular)
   Genes: B599_0319 or B599_0320 or B599_0321

6. Asp-tRNA(Asn):L-glutamine amido-ligase (ADP-forming) (MNXR36000_i), EC 6.3.5.6
   H2O + ATP + L-glutamine zwitterion + L-aspartyl-tRNA(Asn) <-> 2 H(+) + ADP + L-glutamate + Asn-tRNA(Asn) + phosphate  (intracellular)
   Genes: B599_0319 or B599_0320 or B599_0321

7. L-Isoleucine:tRNA(Ile) ligase (AMP-forming) (MNXR48610_i), EC 6.1.1.5
   H(+) + diphosphate(3-) + AMP + L-isoleucyl-tRNA(Ile) <-> L-isoleucine zwitterion + ATP + tRNA(Ile)  (intracellular)
   Genes: B599_0713

8. L-Histidine:tRNA(His) ligase (AMP-forming) (MNXR48609_i), EC 6.1.1.21
   H(+) + diphosphate(3-) + AMP + L-histidyl-tRNA(His) <-> L-histidine zwitterion + ATP + tRNA(His)  (intracellular)
   Genes: B599_0090

9. L-Phenylalanine:tRNA(Ala) ligase (AMP-forming) (MNXR48614_i), EC 6.1.1.20
   H(+) + diphosphate(3-) + AMP + L-phenylalanyl-tRNA(Phe) <-> ATP + tRNA(Phe) + L-phenylalanine  (intracellular)
   Genes: B599_0168 or B599_0823

10. L-Arginine:tRNA(Arg) ligase (AMP-forming) (MNXR48603_i), EC 6.1.1.19
   2 H(+) + diphosphate(3-) + AMP + Arg-tRNA(Arg) <-> ATP + L-argininium(1+) + tRNA(Arg)  (intracellular)
   Genes: B599_0195

11. glycine:tRNA(Gly) ligase (AMP-forming) (MNXR48608_i), EC 6.1.1.14
   H(+) + diphosphate(3-) + AMP + glycyl-tRNA(Gly) <-> glycine + ATP + tRNA(Gly)  (intracellular)
   Genes: B599_0880

12. L-Aspartate:tRNA(Asp) ligase (AMP-forming) (MNXR55086_i), EC 6.1.1.12, 6.1.1.23
   ATP + L-aspartate(1-) + tRNA(Asp) <-> diphosphate(3-) + AMP + L-aspartyl-tRNA(Asn)  (intracellular)
   Genes: B599_0091

13. L-Serine:tRNA(Ser) ligase (AMP-forming) (MNXR48615_i), EC 6.1.1.11
   H(+) + diphosphate(3-) + AMP + L-seryl-tRNA(Ser) <-> ATP + L-serine + tRNA(Ser)  (intracellular)
   Genes: B599_0961

14. L-serine:tRNASec ligase (AMP-forming) (MNXR60695_i), EC 6.1.1.11
   H(+) + ATP + L-serine + tRNA(Sec) <-> diphosphate(3-) + AMP + L-seryl-tRNA(Sec)  (intracellular)
   Genes: B599_0961

15. L-Valine:tRNAVal ligase (AMP-forming) (MNXR50045_i), EC 6.1.1.9
   H(+) + diphosphate(3-) + AMP + L-valyl-tRNA(Val) <-> L-valine zwitterion + ATP + tRNA(Val)  (intracellular)
   Genes: B599_0728

16. L-Alanine:tRNA(Ala) ligase (AMP-forming) (MNXR39686_i), EC 6.1.1.7
   H(+) + diphosphate(3-) + AMP + Ala-tRNA(Ala) <-> ATP + L-alanine zwitterion + tRNA(Ala)  (intracellular)
   Genes: B599_0931

17. L-Lysine:tRNALys ligase (AMP-forming) (MNXR55679_i), EC 6.1.1.6
   H(+) + ATP + L-lysinium(1+) + MNXM95609 <-> diphosphate(3-) + AMP + L-lysyl-tRNA(Lys)  (intracellular)
   Genes: B599_0894

18. L-Leucine:tRNA(Leu) ligase (AMP-forming) (MNXR48611_i), EC 6.1.1.4
   H(+) + diphosphate(3-) + AMP + Leu-tRNA(Leu) <-> L-leucine zwitterion + ATP + tRNA(Leu)  (intracellular)
   Genes: B599_0659

19. L-Threonine:tRNA(Thr) ligase (AMP-forming) (MNXR48616_i), EC 6.1.1.3
   H(+) + diphosphate(3-) + AMP + L-threonyl-tRNA(Thr) <-> L-threonine zwitterion + ATP + tRNA(Thr)  (intracellular)
   Genes: B599_1024

20. L-Tryptophan -tRNA(Trp) ligase (AMP-forming) (MNXR48617_i), EC 6.1.1.2
   H(+) + diphosphate(3-) + AMP + L-tryptophyl-tRNA(Trp) <-> ATP + tRNA(Trp) + L-tryptophan zwitterion  (intracellular)
   Genes: B599_1028

21. L-Tyrosine:tRNA(Tyr) ligase (AMP-forming) (MNXR39679_i), EC 6.1.1.1
   H(+) + diphosphate(3-) + AMP + L-tyrosyl-tRNA(Tyr) <-> ATP + L-tyrosine zwitterion + tRNA(Tyr)  (intracellular)
   Genes: B599_0470

22. L-proline:tRNA(Pro) ligase (AMP-forming) (MNXR39691_i), EC 6.1.1.15
   H(+) + diphosphate(3-) + AMP + L-prolyl-tRNA(Pro) <-> L-proline + ATP + tRNA(Pro)  (intracellular)
   Genes: B599_0272

Genes: B599_0105, B599_0207, B599_0713, B599_0090, B599_0168, B599_0823, B599_0195, B599_0893, B599_0880, B599_0091, B599_0961, B599_0700, B599_0728, B599_0931, B599_0894, B599_0659, B599_1024, B599_1028, B599_0470, B599_0272, B599_0319, B599_0320, B599_0321